One subsystem of blankName (saracardoso/Metabolic_Models), a genome-scale metabolic model of Homo sapiens: 572 reactions and 55 genes (part 1 of 4).

1. uptake of 1-OH-midazolam-glucuronide into hepatocytes
   1'-OH-midazolam-glucuronide [extracellular] → 1'-OH-midazolam-glucuronide [cytosol]
   Evidence: PMID 17498391 Closed in the default model.

2. beta oxidation of 3-S-hydroxy-pravastatin-CoA to tatranor-CoA derivative in hepatocytes, mitochondria, EC 1.3.99.-, 4.2.1.17, 1.1.1.211, 2.3.1.16
   2 CoA + 2 FAD + 2 H2O + 2 NAD+ + 3'-S-hydroxy-pravastatin-CoA → 2 acetyl-CoA + 2 FADH2 + 2 H+ + 2 NADH + O2 + 3'-S-hydroxy-pravastatin-tetranor-CoA  (mitochondria)
   Genes: ACADVL or HADHA or HADHB
   Evidence: PMID 1680649

3. 3HPVSTETCOAitm
   3'-S-hydroxy-pravastatin-tetranor-CoA [mitochondria] ⇌ 3'-S-hydroxy-pravastatin-tetranor-CoA [cytosol]

4. 3HPVSTEThc
   H2O + 3'-S-hydroxy-pravastatin-tetranor-CoA → CoA + H+ + 3'-S-hydroxy-pravastatin-tetranor  (cytosol)

5. efflux of 3-S-hydroxy-pravastatin-tetranor into bile
   ATP [cytosol] + H2O [cytosol] + 3'-S-hydroxy-pravastatin-tetranor [cytosol] → ADP [cytosol] + H+ [cytosol] + Pi [cytosol] + 3'-S-hydroxy-pravastatin-tetranor [extracellular]
   Genes: ABCC2 or ABCB11 or ABCG2
   Evidence: PMID 16714062, 17177112 Closed in the default model.

6. exit of 3-S-hydroxy-pravastatin-tetranor into hepatic vein
   3'-S-hydroxy-pravastatin-tetranor [cytosol] ⇌ 3'-S-hydroxy-pravastatin-tetranor [extracellular]
   Evidence: PMID 1680649, 11192473, 9804052, 16714062, 18563955

7. formation of 3-methoxy-acetaminophen in hepatocytes
   SAM + 3-hydroxy-acetaminophen → H+ + SAH + 3-methoxy-acetaminophen  (cytosol)
   Evidence: PMID 6705983, 3936286, 12418493 Closed in the default model.

8. sulphation of 3-methoxy-acetaminophen in hepatocytes
   PAPS + SAH + 3-methoxy-acetaminophen → PAP + SAM + sulphate-conjugate-3-methoxy-acetaminophen  (cytosol)
   Evidence: PMID 1026559, 11215692 Closed in the default model.

9. efflux of sulphate-conjugate-3-methoxy-acetaminophen into hepatic vein
   ATP [cytosol] + H2O [cytosol] + sulphate-conjugate-3-methoxy-acetaminophen [cytosol] → ADP [cytosol] + H+ [cytosol] + Pi [cytosol] + sulphate-conjugate-3-methoxy-acetaminophen [extracellular]
   Evidence: PMID 1026559, 11215692 Closed in the default model.

10. 3MEACMPitr
   3-methoxy-acetaminophen [cytosol] → 3-methoxy-acetaminophen [endoplasmic reticulum] Closed in the default model.

11. glucuronidation of 3-methoxy-acetaminophen in hepatocytes, EC 2.4.1.17
   SAH + UDP-glucuronate + 3-methoxy-acetaminophen → SAM + UDP + glucuronide-conjugate of 3-methoxy-acetaminophen  (endoplasmic reticulum)
   Genes: UGT1A6 or UGT1A9 or UGT1A1
   Evidence: PMID 1026559, 11215692 Closed in the default model.

12. efflux of 3-OH-acetaminophen into hepatic vein
   ATP [cytosol] + H2O [cytosol] + 3-hydroxy-acetaminophen [cytosol] → ADP [cytosol] + H+ [cytosol] + Pi [cytosol] + 3-hydroxy-acetaminophen [extracellular]
   Evidence: PMID 1026559, 11215692 Closed in the default model.

13. oxidation of 3-alpha-iso-pravastatin to 5,6-epoxy-3-alpha-iso-pravastatin in hepatocytes, EC 1.14.13.-
   H+ + NADPH + O2 + 3-alpha-iso-pravastatin → H2O + NADP+ + 5,6-epoxy-3-alpha-iso-pravastatin  (endoplasmic reticulum)
   Genes: CYP3A4
   Evidence: PMID 9929499, 1680649, 9804052, 11192474 Closed in the default model.

14. 56EPPVSitr
   5,6-epoxy-3-alpha-iso-pravastatin [endoplasmic reticulum] → 5,6-epoxy-3-alpha-iso-pravastatin [cytosol] Closed in the default model.

15. efflux of 5,6-epoxy-3-alpha-iso-pravastatin into bile
   ATP [cytosol] + H2O [cytosol] + 5,6-epoxy-3-alpha-iso-pravastatin [cytosol] → ADP [cytosol] + H+ [cytosol] + Pi [cytosol] + 5,6-epoxy-3-alpha-iso-pravastatin [extracellular]
   Genes: ABCC2 or ABCB11 or ABCG2
   Evidence: PMID 16714062, 17177112 Closed in the default model.

16. exit of 5,6-epoxy-3-alpha-iso-pravastatin into hepatic vein
   5,6-epoxy-3-alpha-iso-pravastatin [cytosol] → 5,6-epoxy-3-alpha-iso-pravastatin [extracellular]
   Evidence: PMID 1680649, 11192473, 9804052, 16714062, 18563955 Closed in the default model.

17. exit of 5-hydroxy-fluvastatin-glucuronide into hepatic vein for excretion in urine
   5-hydroxy-fluvastatin-glucuronide [cytosol] → 5-hydroxy-fluvastatin-glucuronide [extracellular]
   Evidence: PMID 8104114, 11368292 Closed in the default model.

18. conversion of 6-beta-carboxy simvastatin lactone to acid form, EC 3.1.1.2
   H2O + 6'-beta-carboxy-simvastatin-lactone form → H+ + 6'-beta-carboxy-simvastatin-acid form  (cytosol)
   Genes: PON3
   Evidence: PMID 1976071, 9321523 Closed in the default model.

19. efflux of 6-beta-carboxy-simvastatin-acid form into bile
   ATP [cytosol] + H2O [cytosol] + 6'-beta-carboxy-simvastatin-acid form [cytosol] → ADP [cytosol] + H+ [cytosol] + Pi [cytosol] + 6'-beta-carboxy-simvastatin-acid form [extracellular] Closed in the default model.

20. uptake of 6-beta-hydroxy-lovastatin by hepatocytes
   6'-beta-hydroxy-lovastatin lactone form [extracellular] → 6'-beta-hydroxy-lovastatin lactone form [cytosol]
   Evidence: PMID 16714062, 19785645 Closed in the default model.

21. conversion of lactone form of 6-beta-hydroxy-lovastatin to acid form, EC 3.1.1.2
   H2O + 6'-beta-hydroxy-lovastatin lactone form → H+ + 6'-beta-hydroxy-lovastatin-acid form  (cytosol)
   Genes: PON3
   Evidence: PMID 7905377 Closed in the default model.

22. acid catalyzed rearrangement of 6-beta-hydroxy-lovastatin-acid form
   6'-beta-hydroxy-lovastatin-acid form → 3'-hydroxy-iso-delta-4',5'-hydroxy acid form of lovastatin  (cytosol)
   Evidence: PMID 7905377 Closed in the default model.

23. release of 3-hydroxy-iso-delta-4,5-hydroxy acid form of lovastatin into bile
   ATP [cytosol] + H2O [cytosol] + 3'-hydroxy-iso-delta-4',5'-hydroxy acid form of lovastatin [cytosol] → ADP [cytosol] + H+ [cytosol] + Pi [cytosol] + 3'-hydroxy-iso-delta-4',5'-hydroxy acid form of lovastatin [extracellular]
   Genes: ABCB1 Closed in the default model.

24. conversion of 6-beta-hydroxy-methyl simvastatin lactone to acid form, EC 3.1.1.2
   H2O + 6'-beta-hydroxy-methyl-simvastatin-lactone form → H+ + 6'-beta-hydroxy-methyl-simvastatin-acid form  (cytosol)
   Genes: PON3
   Evidence: PMID 1976071, 9321523 Closed in the default model.

25. efflux of 6-beta-hydroxy-methyl-simvastatin-acid into bile
   ATP [cytosol] + H2O [cytosol] + 6'-beta-hydroxy-methyl-simvastatin-acid form [cytosol] → ADP [cytosol] + H+ [cytosol] + Pi [cytosol] + 6'-beta-hydroxy-methyl-simvastatin-acid form [extracellular] Closed in the default model.

26. uptake of 6-exomethylene-lovastatin by hepatocytes
   6'-exomethylene-lovastatin lactone form [extracellular] → 6'-exomethylene-lovastatin lactone form [cytosol]
   Evidence: PMID 16714062, 19785645 Closed in the default model.

27. conversion of lactone form of 6-exomethylene-lovastatin to acid form, EC 3.1.1.2
   H2O + 6'-exomethylene-lovastatin lactone form → H+ + 6'-exomethylene-lovastatin-acid form  (cytosol)
   Genes: PON3
   Evidence: PMID 9929499, 15772423, 1929403 Closed in the default model.

28. release of 6-exomethylene-lovastatin-acid form into bile
   ATP [cytosol] + H2O [cytosol] + 6'-exomethylene-lovastatin-acid form [cytosol] → ADP [cytosol] + H+ [cytosol] + Pi [cytosol] + 6'-exomethylene-lovastatin-acid form [extracellular]
   Genes: ABCB1 Closed in the default model.

29. exit of 6-hydroxy-fluvastatin-glucuronide into hepatic vein for excretion in urine
   6-hydroxy-fluvastatin-glucuronide [cytosol] → 6-hydroxy-fluvastatin-glucuronide [extracellular]
   Evidence: PMID 8104114, 11368292 Closed in the default model.

30. efflux of 6-hydroxy-fluvastatin into bile for excretion into faeces
   ATP [cytosol] + H2O [cytosol] + 6-hydroxy-fluvastatin [cytosol] → ADP [cytosol] + H+ [cytosol] + Pi [cytosol] + 6-hydroxy-fluvastatin [extracellular] Closed in the default model.

31. oxidation of 3-alpha-iso-pravastatin to 7-hydroxy-3-alpha-iso-pravastatin in hepatocytes, EC 1.14.13.-
   H+ + NADPH + O2 + 3-alpha-iso-pravastatin → H2O + NADP+ + 7-hydroxy-3-alpha-iso-pravastatin  (endoplasmic reticulum)
   Genes: CYP3A4
   Evidence: PMID 9929499, 1680649, 9804052, 11192474 Closed in the default model.

32. 7HPVSitr
   7-hydroxy-3-alpha-iso-pravastatin [endoplasmic reticulum] → 7-hydroxy-3-alpha-iso-pravastatin [cytosol] Closed in the default model.

33. efflux of 7-hydroxy-3-alpha-iso-pravastatin into bile
   ATP [cytosol] + H2O [cytosol] + 7-hydroxy-3-alpha-iso-pravastatin [cytosol] → ADP [cytosol] + H+ [cytosol] + Pi [cytosol] + 7-hydroxy-3-alpha-iso-pravastatin [extracellular]
   Genes: ABCC2 or ABCB11 or ABCG2
   Evidence: PMID 16714062, 17177112 Closed in the default model.

34. exit of 7-hydroxy-3-alpha-iso-pravastatin into hepatic vein
   7-hydroxy-3-alpha-iso-pravastatin [cytosol] → 7-hydroxy-3-alpha-iso-pravastatin [extracellular]
   Evidence: PMID 1680649, 11192473, 9804052, 16714062, 18563955 Closed in the default model.

35. uptake of allopurinol by the enterocytes
   H+ [extracellular] + allopurinol [extracellular] → H+ [cytosol] + allopurinol [cytosol]
   Genes: SLC28A3
   Evidence: PMID 17655371 Closed in the default model.

36. oxidation of allopurinol to oxypurinol in hepatocytes, EC 1.17.3.2, 1.2.3.1
   H2O + O2 + allopurinol → H2O2 + oxypurinol  (cytosol)
   Genes: AOX1 or XDH
   Evidence: PMID 17655371

37. conjugation of oxypurinol to oxypurinol-1-riboside
   oxypurinol + udp-ribose → H+ + UDP + oxypurinol-1-riboside  (cytosol)
   Evidence: PMID 17655371 Closed in the default model.

38. release of oxypurinol-1-riboside into hepatic vein
   oxypurinol-1-riboside [cytosol] → oxypurinol-1-riboside [extracellular]
   Evidence: PMID 17655371 Closed in the default model.

39. conjugation of oxypurinol to oxypurinol-7-riboside
   oxypurinol + udp-ribose → H+ + UDP + oxypurinol-7-riboside  (cytosol)
   Evidence: PMID 17655371 Closed in the default model.

40. release of oxypurinol-7-riboside into hepatic vein
   oxypurinol-7-riboside [cytosol] → oxypurinol-7-riboside [extracellular]
   Evidence: PMID 17655371 Closed in the default model.

41. uptake of oxypurinol by hepatocytes
   oxypurinol [extracellular] ⇌ oxypurinol [cytosol]
   Genes: SLC22A7
   Evidence: PMID 17655371

42. release of oxypurinol into portal blood
   H+ [cytosol] + oxypurinol [cytosol] → H+ [extracellular] + oxypurinol [extracellular]
   Evidence: PMID 17655371 Closed in the default model.

43. uptake of allopurinol by the hepatocytes
   allopurinol [extracellular] ⇌ allopurinol [cytosol]
   Genes: SLC22A7
   Evidence: PMID 17655371

44. uptake of allopurinol by the enterocytes
   Na+ [extracellular] + allopurinol [extracellular] → Na+ [cytosol] + allopurinol [cytosol]
   Genes: SLC28A2 or SLC28A1 or SLC28A3
   Evidence: PMID 14625347, 17722647 Closed in the default model.

45. efflux of AM1Ac-cyclosporine into hepatic vein
   AM1Ac (cyclosporine) [cytosol] → AM1Ac (cyclosporine) [extracellular]
   Evidence: PMID 1788988, 8361996, 8595701, 3276417 Closed in the default model.

46. efflux of AM1c-glucuronide into bile
   ATP [cytosol] + H2O [cytosol] + AM1c-glucuronide (cyclosporine) [cytosol] → ADP [cytosol] + H+ [cytosol] + Pi [cytosol] + AM1c-glucuronide (cyclosporine) [extracellular]
   Evidence: PMID 8361996, 8595701, 3276417, 1788988 Closed in the default model.

47. release of S-carboxy ibuprofen glucuronide into hepatic vein
   S-carboxy ibuprofen glucuronide [cytosol] → S-carboxy ibuprofen glucuronide [extracellular]
   Evidence: PMID 9515184 Closed in the default model.

48. de-lactonization of cerivastatin-M31 to cerivastatin-M23 in hepatocytes
   H+ + H2O + SAH + cerivastatin-M31 → SAM + cerivastatin-M23  (cytosol)
   Evidence: PMID 9172950, 11950779, 15801541 Closed in the default model.

49. efflux of cerivastatin-M23 into bile
   ATP [cytosol] + H2O [cytosol] + cerivastatin-M23 [cytosol] → ADP [cytosol] + H+ [cytosol] + Pi [cytosol] + cerivastatin-M23 [extracellular]
   Genes: ABCG2 Closed in the default model.

50. exit of cerivastatin-M23 into hepatic vein
   cerivastatin-M23 [cytosol] → cerivastatin-M23 [extracellular]
   Evidence: PMID 10976657 Closed in the default model.

51. exit of deoxy-fluvastatin-dinor into hepatic vein for excretion in urine
   deoxy-fluvastatin-dinor [cytosol] → deoxy-fluvastatin-dinor [extracellular]
   Evidence: PMID 8104114, 11368292 Closed in the default model.

52. efflux of N-desisopropyl-fluvastatin into bile for excretion into faeces
   ATP [cytosol] + H2O [cytosol] + N-desisopropyl-fluvastatin [cytosol] → ADP [cytosol] + H+ [cytosol] + Pi [cytosol] + N-desisopropyl-fluvastatin [extracellular] Closed in the default model.

53. efflux of 31-O-Desmethyl,19-Hydroxy,37, 39-Epoxy-tacrolimus into bile
   ATP [cytosol] + H2O [cytosol] + 31-O-Desmethyl,19-Hydroxy,37, 39-Epoxy-tacrolimus [cytosol] → ADP [cytosol] + H+ [cytosol] + Pi [cytosol] + 31-O-Desmethyl,19-Hydroxy,37, 39-Epoxy-tacrolimus [extracellular]
   Evidence: PMID 10348790, 17965516, 12190331, 7534100 Closed in the default model.

54. exit of 31-O-Desmethyl,19-Hydroxy,37, 39-Epoxy-tacrolimus into hepatic vein
   31-O-Desmethyl,19-Hydroxy,37, 39-Epoxy-tacrolimus [cytosol] → 31-O-Desmethyl,19-Hydroxy,37, 39-Epoxy-tacrolimus [extracellular]
   Evidence: PMID 10348790, 17965516, 12190331, 7534100 Closed in the default model.

55. exit of des-isopropyl-dihydro-fluvastatin-tetranor-glucuronide into hepatic vein for excretion in urine
   des-isopropyl-dihydro-fluvastatin-tetranor-glucuronide [cytosol] → des-isopropyl-dihydro-fluvastatin-tetranor-glucuronide [extracellular]
   Evidence: PMID 8104114, 11368292 Closed in the default model.

56. exit of des-isopropyl-dihydro-fluvastatin-tetranor into hepatic vein for excretion in urine
   des-isopropyl-dihydro-fluvastatin-tetranor [cytosol] → des-isopropyl-dihydro-fluvastatin-tetranor [extracellular]
   Evidence: PMID 8104114, 11368292 Closed in the default model.

57. efflux of glucuronide-conjugate of 3-methoxy-acetaminophen into hepatic vein
   ATP [cytosol] + H2O [cytosol] + glucuronide-conjugate of 3-methoxy-acetaminophen [cytosol] → ADP [cytosol] + H+ [cytosol] + Pi [cytosol] + glucuronide-conjugate of 3-methoxy-acetaminophen [extracellular]
   Evidence: PMID 1026559, 11215692 Closed in the default model.

58. efflux of glucuronide-thiomethyl-acetaminophen conjugate into hepatic vein
   ATP [cytosol] + H2O [cytosol] + glucuronide-thiomethyl-acetaminophen conjugate [cytosol] → ADP [cytosol] + H+ [cytosol] + Pi [cytosol] + glucuronide-thiomethyl-acetaminophen conjugate [extracellular]
   Evidence: PMID 1026559, 11215692 Closed in the default model.

59. uptake of ibuprofen-R into hepatocytes
   urate [cytosol] + ibuprofen-R [extracellular] → urate [extracellular] + ibuprofen-R [cytosol]
   Evidence: PMID 9918568, 21389119, 10462545, 18309312, 12883891 Closed in the default model.

60. thioesterification of ibuprofen_R in hepatocytes, EC 6.2.1.3
   ATP + CoA + ibuprofen-R → AMP + PPi + ibuprofen-CoA-R form  (cytosol)
   Genes: ACSL1
   Evidence: PMID 10725307, 1859831, 8381432, 18988084 Closed in the default model.

61. chiral conversion of R to S form of iburpofen in hepatocytes, EC 5.1.99.4
   ibuprofen-CoA-R form → ibuprofen-CoA-S form  (cytosol)
   Genes: AMACR
   Evidence: PMID 8381432, 19949916 Closed in the default model.

62. hydrolysis of ibuprofen-CoA in hepatocytes, EC 3.1.2.2, 3.1.2.27, 3.1.2.-
   H2O + ibuprofen-CoA-S form → CoA + H+ + ibuprofen-S  (cytosol)
   Genes: ACOT8 or ACOT2 or ACOT11 or ACOT4
   Evidence: PMID 9299485 Closed in the default model.

63. biliary excretion of ibuprofen from hepatocytes
   ATP [cytosol] + H2O [cytosol] + ibuprofen-S [cytosol] → ADP [cytosol] + H+ [cytosol] + Pi [cytosol] + ibuprofen-S [extracellular]
   Evidence: PMID 20032540 Closed in the default model.

64. uptake of ibuprofen-S into hepatocytes
   urate [cytosol] + ibuprofen-S [extracellular] → urate [extracellular] + ibuprofen-S [cytosol]
   Evidence: PMID 9918568, 21389119, 10462545, 18309312, 12883891 Closed in the default model.

65. IBUP_Sitr
   ibuprofen-S [cytosol] → ibuprofen-S [endoplasmic reticulum] Closed in the default model.

66. glucuronidation of ibuprofen in hepatocytes, EC 2.4.1.17
   UDP-glucuronate + ibuprofen-S → UDP + ibuprofen acyl glucuronide  (endoplasmic reticulum)
   Genes: UGT2B7 or UGT1A9 or UGT1A3
   Evidence: PMID 21862693, 11154740, 10836148, 20926620 Closed in the default model.

67. IBUPGLUCitr
   ibuprofen acyl glucuronide [endoplasmic reticulum] → ibuprofen acyl glucuronide [cytosol] Closed in the default model.

68. release of iboprofen acyl glucuronides into the portal blood
   ATP [cytosol] + H2O [cytosol] + ibuprofen acyl glucuronide [cytosol] → ADP [cytosol] + H+ [cytosol] + Pi [cytosol] + ibuprofen acyl glucuronide [extracellular]
   Evidence: PMID 19889793 Closed in the default model.

69. uptake of ibuprofen acyl glucuronide into hepatocytes
   ibuprofen acyl glucuronide [extracellular] → ibuprofen acyl glucuronide [cytosol] Closed in the default model.

70. oxidation of S-ibuprofen to 1-hydroxy ibuprofen, EC 1.14.13.-
   H+ + NADPH + O2 + ibuprofen-S → H2O + NADP+ + 1-hydroxy S-ibuprofen  (endoplasmic reticulum)
   Genes: CYP2C9
   Evidence: PMID 12296989 Closed in the default model.

71. glucuronidation of 1-hydroxy ibuprofen, EC 2.4.1.17
   UDP-glucuronate + 1-hydroxy S-ibuprofen → UDP + 1-hydroxy S-ibuprofen-glucuronide  (endoplasmic reticulum)
   Genes: UGT2B7 or UGT1A9 or UGT1A3
   Evidence: PMID 9515184 Closed in the default model.

72. 1HIBUPGLUitr
   1-hydroxy S-ibuprofen-glucuronide [endoplasmic reticulum] → 1-hydroxy S-ibuprofen-glucuronide [cytosol] Closed in the default model.

73. release of 1-hydroxy S-ibuprofen-glucuronide into hepatic vein
   1-hydroxy S-ibuprofen-glucuronide [cytosol] → 1-hydroxy S-ibuprofen-glucuronide [extracellular]
   Evidence: PMID 9515184 Closed in the default model.

74. 1HIBUP_Sitr
   1-hydroxy S-ibuprofen [endoplasmic reticulum] → 1-hydroxy S-ibuprofen [cytosol] Closed in the default model.

75. release of 1-hydroxy-ibuprofen into hepatic vein
   1-hydroxy S-ibuprofen [cytosol] → 1-hydroxy S-ibuprofen [extracellular]
   Evidence: PMID 9515184 Closed in the default model.

76. oxidation of S-ibuprofen to 2-hydroxy-ibuprofen in heaptocytes, EC 1.14.13.-, 1.14.14.1
   H+ + NADPH + O2 + ibuprofen-S → H2O + NADP+ + 2-hydroxy-S-ibuprofen  (endoplasmic reticulum)
   Genes: CYP2C9 or CYP2C8 or CYP3A4 or CYP2C19
   Evidence: PMID 9296349, 12296989, 18787056 Closed in the default model.

77. glucuronidation of S-2-hydroxy ibuprofen, EC 2.4.1.17
   UDP-glucuronate + 2-hydroxy-S-ibuprofen → UDP + 2-hydroxy S-ibuprofen-glucuronide  (endoplasmic reticulum)
   Genes: UGT2B7 or UGT1A9 or UGT1A3
   Evidence: PMID 9515184 Closed in the default model.

78. 2HIBUPGLUC_Sitr
   2-hydroxy S-ibuprofen-glucuronide [endoplasmic reticulum] → 2-hydroxy S-ibuprofen-glucuronide [cytosol] Closed in the default model.

79. release of 2-hydroxy S-ibuprofen-glucuronide into hepatic vein
   2-hydroxy S-ibuprofen-glucuronide [cytosol] → 2-hydroxy S-ibuprofen-glucuronide [extracellular]
   Evidence: PMID 9515184 Closed in the default model.

80. 2HIBUP_Sitr
   2-hydroxy-S-ibuprofen [endoplasmic reticulum] → 2-hydroxy-S-ibuprofen [cytosol] Closed in the default model.

81. release of S-2-hydroxy-ibuprofen into hepatic vein
   2-hydroxy-S-ibuprofen [cytosol] → 2-hydroxy-S-ibuprofen [extracellular]
   Evidence: PMID 9515184 Closed in the default model.

82. oxidation of S-ibuprofen to 3-hydroxy-ibuprofen in heaptocytes, EC 1.14.13.-, 1.14.14.1
   H+ + NADPH + O2 + ibuprofen-S → H2O + NADP+ + 3-hydroxy S-ibuprofen  (endoplasmic reticulum)
   Genes: CYP2C9 or CYP2C8 or CYP3A4 or CYP2C19
   Evidence: PMID 9296349, 18787056 Closed in the default model.

83. glucuronidation of S-3-hydroxy ibuprofen, EC 2.4.1.17
   UDP-glucuronate + 3-hydroxy S-ibuprofen → UDP + 3-hydroxy S-ibuprofen-glucuronide  (endoplasmic reticulum)
   Genes: UGT2B7 or UGT1A9 or UGT1A3
   Evidence: PMID 9515184 Closed in the default model.

84. 3HIBUPGLUC_Sitr
   3-hydroxy S-ibuprofen-glucuronide [endoplasmic reticulum] → 3-hydroxy S-ibuprofen-glucuronide [cytosol] Closed in the default model.

85. release of 3-hydroxy S-ibuprofen-glucuronide into hepatic vein
   3-hydroxy S-ibuprofen-glucuronide [cytosol] → 3-hydroxy S-ibuprofen-glucuronide [extracellular]
   Evidence: PMID 9515184 Closed in the default model.

86. 3HIBUP_Sitr
   3-hydroxy S-ibuprofen [endoplasmic reticulum] → 3-hydroxy S-ibuprofen [cytosol] Closed in the default model.

87. release of S-3-hydroxy-ibuprofen into hepatic vein
   3-hydroxy S-ibuprofen [cytosol] → 3-hydroxy S-ibuprofen [extracellular]
   Evidence: PMID 9515184 Closed in the default model.

88. oxidation of S-3-hydroxy ibuprofen to S-carboxy ibuprofen, EC 1.14.13.-
   O2 + 3-hydroxy S-ibuprofen → H+ + H2O + S-carboxy ibuprofen  (cytosol)
   Genes: CYP2C9
   Evidence: PMID 9515184, 12296989, 9296349 Closed in the default model.

89. release of S-carboxy ibuprofen into hepatic vein
   S-carboxy ibuprofen [cytosol] → S-carboxy ibuprofen [extracellular]
   Evidence: PMID 9515184 Closed in the default model.

90. CARIBUP_Sitr
   S-carboxy ibuprofen [cytosol] → S-carboxy ibuprofen [endoplasmic reticulum] Closed in the default model.

91. glucuronidation of S-carboxy ibuprofen, EC 2.4.1.17
   UDP-glucuronate + S-carboxy ibuprofen → UDP + S-carboxy ibuprofen glucuronide  (endoplasmic reticulum)
   Genes: UGT2B7 or UGT1A9 or UGT1A3
   Evidence: PMID 9515184 Closed in the default model.

92. passive diffusion of ibuprofen_S
   ibuprofen-S [extracellular] → ibuprofen-S [cytosol]
   Evidence: PMID 20726987 Closed in the default model.

93. taurine conjugation of S-ibuprofen
   taurine + ibuprofen-CoA-S form → CoA + H+ + taurine conjugate of S-ibuprofen  (cytosol) Closed in the default model.

94. release of taurine conjugate of S-ibuprofen into hepatic vein
   taurine conjugate of S-ibuprofen [cytosol] → taurine conjugate of S-ibuprofen [extracellular]
   Evidence: PMID 9515184 Closed in the default model.

95. IBUP_Ritr
   ibuprofen-R [cytosol] → ibuprofen-R [endoplasmic reticulum] Closed in the default model.

96. oxidation of R-ibuprofen to 2-hydroxy-ibuprofen in heaptocytes, EC 1.14.13.-, 1.14.14.1
   H+ + NADPH + O2 + ibuprofen-R → H2O + NADP+ + 2-hydroxy-R-ibuprofen  (endoplasmic reticulum)
   Genes: CYP2C9 or CYP2C8 or CYP3A4 or CYP2C19
   Evidence: PMID 9296349, 18787056 Closed in the default model.

97. 2HIBUP_Ritr
   2-hydroxy-R-ibuprofen [endoplasmic reticulum] → 2-hydroxy-R-ibuprofen [cytosol] Closed in the default model.

98. release of R-2-hydroxy-ibuprofen into hepatic vein
   2-hydroxy-R-ibuprofen [cytosol] → 2-hydroxy-R-ibuprofen [extracellular]
   Evidence: PMID 9515184 Closed in the default model.

99. oxidation of R-ibuprofen to 3-hydroxy-ibuprofen in heaptocytes, EC 1.14.13.-, 1.14.14.1
   H+ + NADPH + O2 + ibuprofen-R → H2O + NADP+ + 3-hydroxy R-ibuprofen  (endoplasmic reticulum)
   Genes: CYP2C9 or CYP2C8 or CYP3A4 or CYP2C19
   Evidence: PMID 9296349, 18787056 Closed in the default model.

100. 3HIBUP_Ritr
   3-hydroxy R-ibuprofen [endoplasmic reticulum] → 3-hydroxy R-ibuprofen [cytosol] Closed in the default model.

101. release of R-3-hydroxy-ibuprofen into hepatic vein
   3-hydroxy R-ibuprofen [cytosol] → 3-hydroxy R-ibuprofen [extracellular]
   Evidence: PMID 9515184 Closed in the default model.

102. oxidation of R-3-hydroxy ibuprofen to R-carboxy ibuprofen, EC 1.14.13.-
   O2 + 3-hydroxy R-ibuprofen → H+ + H2O + R-carboxy ibuprofen  (cytosol)
   Genes: CYP2C9
   Evidence: PMID 9515184, 12296989, 9296349 Closed in the default model.

103. release of R-carboxy ibuprofen into hepatic vein
   R-carboxy ibuprofen [cytosol] → R-carboxy ibuprofen [extracellular]
   Evidence: PMID 9515184 Closed in the default model.

104. passive diffusion of ibuprofen_R
   ibuprofen-R [extracellular] → ibuprofen-R [cytosol]
   Evidence: PMID 20726987 Closed in the default model.

105. uptake of Losartan-E3174 into hepatocytes via diffusion
   Losartan-E3174/ losartan-M6 [extracellular] → Losartan-E3174/ losartan-M6 [cytosol]
   Evidence: PMID 16029066 Closed in the default model.

106. efflux of Losartan-N1-glucuronide into hepatic vein
   Losartan-N1-glucuronide [cytosol] → Losartan-N1-glucuronide [extracellular]
   Evidence: PMID 9918907, 16029066, 9518174, 1352222 Closed in the default model.

107. efflux of Losartan-M1 into hepatic vein
   Losartan-M1 [cytosol] → Losartan-M1 [extracellular]
   Evidence: PMID 9918907, 16029066, 9518174, 1352222 Closed in the default model.

108. efflux of Losartan-M2 into hepatic vein
   Losartan-M2 [cytosol] → Losartan-M2 [extracellular]
   Evidence: PMID 9918907, 16029066, 9518174, 1352222 Closed in the default model.

109. efflux of Losartan-M4 (glucuronide derivative) into hepatic vein
   Losartan-M4 (glucuronide derivative) [cytosol] → Losartan-M4 (glucuronide derivative) [extracellular]
   Evidence: PMID 9918907, 16029066, 9518174, 1352222 Closed in the default model.

110. efflux of Losartan-M5 into hepatic vein
   Losartan-M5 [cytosol] → Losartan-M5 [extracellular]
   Evidence: PMID 9918907, 16029066, 9518174, 1352222 Closed in the default model.

111. uptake of Losartan-N2-glucuronide / Losartan-M7 into hepatocytes via diffusion
   Losartan-N2-glucuronide / Losartan-M7 [extracellular] → Losartan-N2-glucuronide / Losartan-M7 [cytosol]
   Evidence: PMID 16029066 Closed in the default model.

112. efflux of N-desmethyl-rosuvastatin into bile
   ATP [cytosol] + H2O [cytosol] + N-desmethyl-rosuvastatin [cytosol] → ADP [cytosol] + H+ [cytosol] + Pi [cytosol] + N-desmethyl-rosuvastatin [extracellular]
   Genes: ABCG2 Closed in the default model.

113. oxidation of nifepine to nitropyridine metabolite in hepatocytes
   NADP+ + nifedipine → H+ + NADPH + Nitropyridine metabolite of nifedipine  (cytosol)
   Evidence: PMID 3203042, 12814972, 3609112
   MetaNetX MNXR159779 Closed in the default model.

114. exit of nitropyridine metabolite of nifedipine into portal vein
   Nitropyridine metabolite of nifedipine [cytosol] → Nitropyridine metabolite of nifedipine [extracellular]
   Evidence: PMID 3203042 Closed in the default model.

115. NFDNPYitr
   Nitropyridine metabolite of nifedipine [cytosol] → Nitropyridine metabolite of nifedipine [endoplasmic reticulum] Closed in the default model.

116. demethylation of nitropyridine metabolite of nifedipine in hepatocytes
   SAH + Nitropyridine metabolite of nifedipine → SAM + acid metabolite of nifedipine  (endoplasmic reticulum)
   Evidence: PMID 3203042, 12814972, 3609112 Closed in the default model.

117. oxidation of acid metabolite of nifedipine in hepatocytes, EC 1.14.13.-, 1.14.14.1
   H+ + NADPH + O2 + acid metabolite of nifedipine → H2O + NADP+ + hydroxy metabolite of nifedipine  (endoplasmic reticulum)
   Genes: CYP3A5 or CYP3A4
   Evidence: PMID 3203042, 12814972, 3609112 Closed in the default model.

118. NFDOHitr
   hydroxy metabolite of nifedipine [endoplasmic reticulum] → hydroxy metabolite of nifedipine [cytosol] Closed in the default model.

119. lactonization of hydroxy metabolite of nifedipine in hepatocytes
   H+ + hydroxy metabolite of nifedipine → H2O + lactone form of nifedipine  (cytosol)
   Evidence: PMID 3203042, 12814972, 3609112 Closed in the default model.

120. exit of lactone form of nifedipine into portal vein
   lactone form of nifedipine [cytosol] → lactone form of nifedipine [extracellular]
   Evidence: PMID 3203042 Closed in the default model.

121. exit of hydroxy metabolite of nifedipine into portal vein
   hydroxy metabolite of nifedipine [cytosol] → hydroxy metabolite of nifedipine [extracellular]
   Evidence: PMID 3203042 Closed in the default model.

122. NFDACitr
   acid metabolite of nifedipine [endoplasmic reticulum] → acid metabolite of nifedipine [cytosol] Closed in the default model.

123. exit of acid metabolite of nifedipine into portal vein
   acid metabolite of nifedipine [cytosol] → acid metabolite of nifedipine [extracellular]
   Evidence: PMID 3203042 Closed in the default model.

124. efflux of pitavastatin-M3 into bile
   ATP [cytosol] + H2O [cytosol] + pitavastatin-M3 [cytosol] → ADP [cytosol] + H+ [cytosol] + Pi [cytosol] + pitavastatin-M3 [extracellular]
   Genes: ABCG2 Closed in the default model.

125. efflux of rosuvastatin-5S-lactone into bile
   ATP [cytosol] + H2O [cytosol] + rosuvastatin-5S-lactone [cytosol] → ADP [cytosol] + H+ [cytosol] + Pi [cytosol] + rosuvastatin-5S-lactone [extracellular]
   Genes: ABCG2 Closed in the default model.

126. conversion of lactone to open acid form of rosuvastatin, EC 3.1.1.81
   2 H2O + rosuvastatin-5S-lactone → 2 H+ + rosuvastatin  (cytosol)
   Genes: PON3
   Evidence: PMID 14693307, 11256847, 22108655, 11950779, 15801541 Closed in the default model.

127. efflux of rosuvastatin by BCRP from the enterocytes into lumen
   ATP [cytosol] + H2O [cytosol] + rosuvastatin [cytosol] → ADP [cytosol] + H+ [cytosol] + Pi [cytosol] + rosuvastatin [extracellular]
   Genes: ABCG2 Closed in the default model.

128. uptake of rosuvastatin by enterocytes
   HCO3- [cytosol] + rosuvastatin [extracellular] → HCO3- [extracellular] + rosuvastatin [cytosol]
   Genes: SLCO1A2 or SLCO2B1 Closed in the default model.

129. uptake of atorvastatin by enterocytes
   HCO3- [cytosol] + atorvastatin-acid [extracellular] ⇌ HCO3- [extracellular] + atorvastatin-acid [cytosol]
   Genes: SLCO2B1

130. uptake of atorvastatin by enterocytes by MCT1
   H+ [extracellular] + atorvastatin-acid [extracellular] ⇌ H+ [cytosol] + atorvastatin-acid [cytosol]
   Genes: SLC16A1
   Evidence: PMID 10751037, 14695265, 9639576

131. efflux of atorvastatin acid by P-gp from the enterocytes into lumen, EC 3.6.3.44
   ATP [cytosol] + H2O [cytosol] + atorvastatin-acid [cytosol] → ADP [cytosol] + H+ [cytosol] + Pi [cytosol] + atorvastatin-acid [extracellular]
   Genes: ABCB1
   Evidence: PMID 10751037, 15616150 Closed in the default model.

132. passive diffusion of atorvastatin into enterocytes
   atorvastatin-acid [extracellular] → atorvastatin-acid [cytosol]
   Evidence: PMID 21710988, 14531725 Closed in the default model.

133. lactonization of atorvastatin in hepatocytes
   ATP + atorvastatin-acid → AMP + PPi + atorvastatin-lactone  (cytosol)
   Evidence: PMID 11038166, 14531725, 11950779 Closed in the default model.

134. conversion of lactone to acid form of atorvastatin in hepatocytes, EC 3.1.1.2
   H2O + atorvastatin-lactone → H+ + atorvastatin-acid  (cytosol)
   Genes: PON3
   Evidence: PMID 11038166, 14531725, 11950779 Closed in the default model.

135. ATVACIDitr
   atorvastatin-acid [cytosol] → atorvastatin-acid [endoplasmic reticulum] Closed in the default model.

136. oxidation of atorvastatin acid to 2-hydroxy-atorvastatin-acid in hepatocytes, EC 1.14.13.-, 1.14.14.1
   H+ + NADPH + O2 + atorvastatin-acid → H2O + NADP+ + 2-hydroxy-atorvastatin-acid / ortho-hydroxy-atorvastatin acid  (endoplasmic reticulum)
   Genes: CYP3A5 or CYP2C8 or CYP3A4
   Evidence: PMID 14531725, 9804052, 12036392, 15998357, 16388406, 18720283 Closed in the default model.

137. glucuronidation of 2-hydroxy-atorvastatin-acid in hepatocytes, EC 2.4.1.17
   UDP-glucuronate + 2-hydroxy-atorvastatin-acid / ortho-hydroxy-atorvastatin acid → UDP + 2-hydroxy-atorvastatin-acyl-glucuronide  (endoplasmic reticulum)
   Genes: UGT1A3 or UGT1A4
   Evidence: PMID 17470524, 16258024 Closed in the default model.

138. 2HATVACIDGLUCitr
   2-hydroxy-atorvastatin-acyl-glucuronide [endoplasmic reticulum] → 2-hydroxy-atorvastatin-acyl-glucuronide [cytosol] Closed in the default model.

139. efflux of 2-hydroxy-atorvastatin-acyl-glucuronide into bile
   ATP [cytosol] + H2O [cytosol] + 2-hydroxy-atorvastatin-acyl-glucuronide [cytosol] → ADP [cytosol] + H+ [cytosol] + Pi [cytosol] + 2-hydroxy-atorvastatin-acyl-glucuronide [extracellular]
   Genes: ABCC2 or ABCB1
   Evidence: PMID 17470524, 16258024 Closed in the default model.

140. 2HATVACIDitr
   2-hydroxy-atorvastatin-acid / ortho-hydroxy-atorvastatin acid [endoplasmic reticulum] → 2-hydroxy-atorvastatin-acid / ortho-hydroxy-atorvastatin acid [cytosol] Closed in the default model.

141. conversion of 2-hydroxy-atorvastatin-acid to its lactone form in hepatocytes
   ATP + 2-hydroxy-atorvastatin-acid / ortho-hydroxy-atorvastatin acid → AMP + PPi + 2-hydroxy-atorvastatin-lactone / ortho-hydroxy-atorvastatin lactone  (cytosol)
   Evidence: PMID 11038166, 14531725, 11950779 Closed in the default model.

142. conversion of 2-hydroxy-atorvastatin-lactone to its acid form in hepatocytes, EC 3.1.1.2
   H2O + 2-hydroxy-atorvastatin-lactone / ortho-hydroxy-atorvastatin lactone → H+ + 2-hydroxy-atorvastatin-acid / ortho-hydroxy-atorvastatin acid  (cytosol)
   Genes: PON3
   Evidence: PMID 11038166, 14531725, 11950779 Closed in the default model.

Subsystem: Drug metabolism